70255.15 (emmamglass/ProbioticsAndWomensHealth): Folate biosynthesis
Organism: Staphylococcus condimenti
16 reactions and 15 genes.
The model file names no subsystems; reactions are grouped by the subsystem or pathway that their identifiers have in BiGG, VMH, KEGG or MetaCyc, so a group may be only a fragment of its pathway.
The model names genes by KEGG entries, such as hco:LOKO_02855. These are probably homologs, not this organism's own genes.

1. Aminodeoxychorismate Synthase, EC 2.6.1.85
   L-Glutamine + Chorismate ⇌ L-Glutamate + ADC  (cytosol)
   Genes: hco:LOKO_02855 or scv:A4G25_05870 or scv:A4G25_05875

2. 7,8-dihydrofolate synthetase, EC 6.3.2.12, 6.3.2.17
   ATP + L-Glutamate + Dihydropteroate → Dihydrofolate + ADP + Phosphate + H+  (cytosol)
   Genes: scv:A4G25_01155

3. Aminodeoxychorismate Lyase, EC 4.1.3.38
   ADC → ABEE + Pyruvate + H+  (cytosol)
   Genes: scv:A4G25_05865

4. (2-amino-4-hydroxy-7,8-dihydropteridin-6-yl)methyl-diphosphate:4-aminobenzoate 2-amino-4-hydroxydihydropteridine-6-methenyltransferase, EC 2.5.1.15
   2-Amino-4-hydroxy-6-hydroxymethyl-7-8-dihydropteridinediphosphate + ABEE → Dihydropteroate + PPi  (cytosol)
   Genes: scv:A4G25_06920

5. 2-Amino-4-hydroxy-6-hydroxymethyl-7,8-dihydropteridine:4-, EC 2.5.1.15
   6-hydroxymethyl dihydropterin + ABEE ⇌ H2O + Dihydropteroate  (cytosol)
   Genes: scv:A4G25_06920

6. Molybdenum Cofactor Biosynthesis Protein 1, EC 4.1.99.18
   H2O + GTP → 8-amino-2,12,12-trihydroxy-4,4a,5a,6,9,10,11,11a,12,12a-decahydro-[1,3,2]dioxaphosphinino[4',5':5,6]pyrano[3,2-g]pteridine 2-oxide + PPi + H+  (cytosol)
   Genes: scv:A4G25_11340

7. Gtp 8,9-Hydrolase, EC 3.5.4.16
   H2O + GTP → Formamidopyrimidine nucleoside triphosphate + H+  (cytosol)
   Genes: scv:A4G25_06530 or gsa:FOC50_08435

8. Formamidopyrimidine Nucleoside Triphosphate Amidohydrolase, EC 3.5.4.16
   H2O + Formamidopyrimidine nucleoside triphosphate ⇌ 2,5-Diaminopyrimidine nucleoside triphosphate + Formate + H+  (cytosol)
   Genes: scv:A4G25_06530 or gsa:FOC50_08435

9. 2,5-Diaminopyrimidine Nucleoside Triphosphate Mutase, EC 3.5.4.16
   2,5-Diaminopyrimidine nucleoside triphosphate ⇌ 2,5-Diamino-6-(5'-triphosphoryl-3',4'-trihydroxy-2'-oxopentyl)- amino-4-oxopyrimidine  (cytosol)
   Genes: scv:A4G25_06530 or gsa:FOC50_08435

10. 2-Amino-4-Hydroxy-6-(Erythro-1,2,3-Trihydroxypropyl) Dihydropteridine Triphosphate Hydrolase, EC 3.5.4.16
   2,5-Diamino-6-(5'-triphosphoryl-3',4'-trihydroxy-2'-oxopentyl)- amino-4-oxopyrimidine → H2O + 7,8-Dihydroneopterin 3'-triphosphate  (cytosol)
   Genes: scv:A4G25_06530 or gsa:FOC50_08435

11. 2-Amino-4-Hydroxy-6-(Erythro-1,2,3-Trihydroxypropyl) Dihydropteridine Triphosphate Phosphohydrolase (Alkaline Optimum), EC 3.1.3.1
   7,8-Dihydroneopterin 3'-triphosphate + 3 H2O → Dihydroneopterin + 3 Phosphate + 2 H+  (cytosol)
   Genes: llm:llmg_1854

12. Dihydroneopterin Aldolase, EC 4.1.2.25
   Dihydroneopterin ⇌ Glycolaldehyde + 6-hydroxymethyl dihydropterin  (cytosol)
   Genes: scv:A4G25_06915

13. 2-amino-4-hydroxy-6-hydroxymethyldihydropteridine diphosphokinase, EC 2.7.6.3
   ATP + 6-hydroxymethyl dihydropterin ⇌ AMP + 2 H+ + 2-Amino-4-hydroxy-6-hydroxymethyl-7-8-dihydropteridinediphosphate  (cytosol)
   Genes: scv:A4G25_06910 or gvi:glr2647

14. 2-Amino-4-Hydroxy-6-(Erythro-1,2,3-Trihydroxypropyl) Dihydropteridine Triphosphate Lyase, EC 4.2.3.12
   7,8-Dihydroneopterin 3'-triphosphate ⇌ Triphosphate + 6-Pyruvoyltetrahydropterin  (cytosol)
   Genes: scv:A4G25_05885

15. 7,8-Dihydroneopterin 3'-Triphosphate Acetaldehyde-Lyase (6-Carboxy-5,6,7,8-Tetrahydropterin And Triphosphate-Forming), EC 4.1.2.50
   H2O + 7,8-Dihydroneopterin 3'-triphosphate ⇌ 2-amino-4-oxo-3,4,5,6,7,8-hexahydropteridine-6-carboxylate + H+ + Acetaldehyde + Triphosphate  (cytosol)
   Genes: scv:A4G25_05885

16. 7-carboxy-7-carbaguanine:ammonia ligase (ADP-forming), EC 6.3.4.20
   2-amino-4-oxo-4,7-dihydro-3H-pyrrolo[2,3-d]pyrimidine-5-carboxylate + ATP + NH3 → 7-Cyano-7-deazaguanine + H2O + ADP + Phosphate + H+  (cytosol)
   Genes: scv:A4G25_05880